# Cardiolipin Biosynthesis CL(10:0/i-13:0/i-15:0/i-15:0) (SMP0180928, PW182620)

Organism: Homo sapiens
Category: Metabolite Pathway / Metabolic

## Description
Cardiolipin (CL) is an important component of the inner mitochondrial membrane where it constitutes about 20% of the total lipid composition. It is essential for the optimal function of numerous enzymes that are involved in mitochondrial energy metabolism (Wikipedia). Cardiolipin biosynthesis occurs mainly in the mitochondria, but there also exists an alternative synthesis route for CDP-diacylglycerol that takes place in the endoplasmic reticulum. This second route may supplement this pathway. All membrane-localized enzymes are coloured dark green in the image. First, dihydroxyacetone phosphate (or glycerone phosphate) from glycolysis is used by the cytosolic enzyme glycerol-3-phosphate dehydrogenase [NAD(+)] to synthesize sn-glycerol 3-phosphate. Second, the mitochondrial outer membrane enzyme glycerol-3-phosphate acyltransferase esterifies an acyl-group to the sn-1 position of sn-glycerol 3-phosphate to form 1-acyl-sn-glycerol 3-phosphate (lysophosphatidic acid or LPA). Third, the enzyme 1-acyl-sn-glycerol-3-phosphate acyltransferase converts LPA into phosphatidic acid (PA or 1,2-diacyl-sn-glycerol 3-phosphate) by esterifying an acyl-group to the sn-2 position of the glycerol backbone. PA is then transferred to the inner mitochondrial membrane to continue cardiolipin synthesis. Fourth, magnesium-dependent phosphatidate cytidylyltransferase catalyzes the conversion of PA into CDP-diacylglycerol. Fifth, CDP-diacylglycerol--glycerol-3-phosphate 3-phosphatidyltransferase synthesizes phosphatidylglycerophosphate (PGP). Sixth, phosphatidylglycerophosphatase and protein-tyrosine phosphatase dephosphorylates PGP to form phosphatidylglycerol (PG). Last, cardiolipin synthase catalyzes the synthesis of cardiolipin by transferring a phosphatidyl group from a second CDP-diacylglycerol to PG. It requires a divalent metal cation cofactor.

## Reactions among these elements
1. Dihydroxyacetone phosphate + NADH => Glycerol 3-phosphate + NAD; enzyme: Glycerol-3-phosphate dehydrogenase [NAD(+)], cytoplasmic (GPD1)
2. Decanoyl-CoA + Glycerol 3-phosphate => Coenzyme A + LysoPA(10:0/0:0); enzyme: Glycerol-3-phosphate acyltransferase (GPAM), glycerol-3-phosphate acyltransferase
3. LysoPA(10:0/0:0) + Isotridecanoyl-CoA => Coenzyme A + PA(10:0/i-13:0); enzyme: 1-Acyl-sn-glycerol-3-phosphate acyltransferase epsilon

## Proteins
Glycerol-3-phosphate dehydrogenase [NAD(+)], cytoplasmic (GPD1, P21695); 1-Acyl-sn-glycerol-3-phosphate acyltransferase epsilon (AGPAT5, Q9NUQ2); Phosphatidate cytidylyltransferase 2 (CDS2, O95674); CDP-diacylglycerol--glycerol-3-phosphate 3-phosphatidyltransferase, mitochondrial (PGS1, Q32NB8); Phosphatidylglycerophosphatase and protein-tyrosine phosphatase 1 (PTPMT1, Q8WUK0); Cardiolipin synthase (CRLS1, Q9UJA2); Glycerol-3-phosphate acyltransferase

## Genes in the diagram
GPAM

## Metabolites
CDP-DG(i-15:0/i-15:0); Coenzyme A; Cytidine monophosphate; Cytidine triphosphate; Decanoyl-CoA; Dihydroxyacetone phosphate; Glycerol 3-phosphate; Hydrogen Ion; Isotridecanoyl-CoA; LysoPA(10:0/0:0); NAD; NADH; PA(10:0/i-13:0); PG(16:0/16:0); Phosphate; Pyrophosphate; Water

## References
PMID 16678169, PMID 21173190, PMID 22409430, PMID 18238778, PMID 16460752, PMID 24549054, PMID 7772607, PMID 14702039, PMID 17974005